KB1 (AGStecher/OMM12-Resource): detoxification of reactive carbonyls in chloroplasts
Organism: Enterococcus faecalis
29 reactions and 4 genes.

- NADP + Ethanol <=> H+ + NADPH + Acetaldehyde in the cytosol. Ethanol:NADP+ oxidoreductase (EC 1.1.1.2), encoded by QQR11027_1. KEGG R00746; MetaNetX MNXR95726.
- NAD + Glycerol <=> H+ + NADH + D-Glyceraldehyde in the cytosol. Glycerol:NAD+ oxidoreductase (EC 1.1.1.1), encoded by QQR11613_1 or QQR13436_1 or QQR13508_1. KEGG R01036; MetaNetX MNXR95709.
- NADP + Glycerol <=> H+ + NADPH + D-Glyceraldehyde in the cytosol. Glycerol:NADP+ oxidoreductase (EC 1.1.1.21, 1.1.1.139), encoded by QQR11027_1 or QQR13436_1 or QQR13508_1. KEGG R01041; MetaNetX MNXR95711.
- NADP + Xylitol <=> H+ + NADPH + Xylose in the cytosol. Xylitol:NADP+ oxidoreductase (EC 1.1.1.21, 1.1.1.139), encoded by QQR13436_1 or QQR13508_1. KEGG R01431; MetaNetX MNXR105261.
- NAD + L-Lyxitol <=> H+ + NADH + L-Arabinose in the cytosol. L-Arabitol:NAD+ 1-oxidoreductase (EC 1.1.1.21, 1.1.1.139), encoded by QQR13436_1 or QQR13508_1. KEGG R01758; MetaNetX MNXR107157.
- NADP + L-Lyxitol <=> H+ + NADPH + L-Arabinose in the cytosol. L-Arabitol:NADP+ 1-oxidoreductase (EC 1.1.1.21, 1.1.1.139), encoded by QQR13436_1 or QQR13508_1. KEGG R01759; MetaNetX MNXR107158.
- NADP + Sorbitol <=> H+ + D-Glucose + NADPH in the cytosol. D-Glucitol:NADP+ 1-oxidoreductase (EC 1.1.1.21, 1.1.1.139), encoded by QQR13436_1 or QQR13508_1.
- NADP + 1,2-Propanediol <=> H+ + NADPH + Lactaldehyde in the cytosol. Propane-1,2-diol:NAD+ 1-oxidoreductase (EC 1.1.1.21, 1.1.1.139), encoded by QQR13436_1 or QQR13508_1. KEGG R02259, R02577; MetaNetX MNXR107414.
- NAD + Lactaldehyde <=> H+ + NADH + 2-Oxopropanal in the cytosol. Lactaldehyde:NAD+ 1-oxidoreductase (EC 1.1.1.21, 1.1.1.139), encoded by QQR13436_1 or QQR13508_1. KEGG R02531, R10715; MetaNetX MNXR95715.
- NAD + D-Lactaldehyde <=> H+ + NADH + 2-Oxopropanal in the cytosol. (R)-Lactaldehyde:NAD+ oxidoreductase (EC 1.1.1.78), encoded by QQR13436_1 or QQR13508_1. KEGG R02527; MetaNetX MNXR101008.
- NAD + L-Lactaldehyde <=> H+ + NADH + 2-Oxopropanal in the cytosol. Lactaldehyde:NAD+ 1-oxidoreductase (EC 1.1.1.21, 1.1.1.139), encoded by QQR13436_1 or QQR13508_1.
- NADP + Tryptophol <=> H+ + NADPH + Indoleacetaldehyde in the cytosol. indole-3-ethanol:NADP+ oxidoreductase (EC 1.1.1.2), encoded by QQR11027_1. KEGG R02680; MetaNetX MNXR107662.
- NADP + 6-Hydroxyhexanoate <=> H+ + NADPH + 6-Oxohexanoate in the cytosol. 6-Hydroxyhexanoate:NADP+ oxidoreductase (EC 1.1.1.2), encoded by QQR11027_1. KEGG R05231; MetaNetX MNXR109407.
- NAD + Alditol <=> H+ + NADH + Aldose in the cytosol. Alditol:NAD+ 1-oxidoreductase (EC 1.1.1.21, 1.1.1.139), encoded by QQR13436_1 or QQR13508_1. KEGG R02819; MetaNetX MNXR107749.
- NADP + Alditol <=> H+ + NADPH + Aldose in the cytosol. Alditol:NADP+ 1-oxidoreductase (EC 1.1.1.21, 1.1.1.139), encoded by QQR13436_1 or QQR13508_1. KEGG R02820; MetaNetX MNXR107750.
- H+ + NADH + Galactose <=> NAD + Dulcose in the cytosol. galactitol:NAD+ 1-oxidoreductase (EC 1.1.1.21, 1.1.1.139), encoded by QQR13436_1 or QQR13508_1. KEGG R01093; MetaNetX MNXR106821.
- H+ + NADPH + Galactose <=> NADP + Dulcose in the cytosol. galactitol:NADP+ 1-oxidoreductase (EC 1.1.1.21, 1.1.1.139), encoded by QQR13436_1 or QQR13508_1. KEGG R01095; MetaNetX MNXR100003.
- H+ + NADH + beta D-Galactose <=> NAD + Dulcose in the cytosol. galactitol:NAD+ 1-oxidoreductase (EC 1.1.1.21, 1.1.1.139), encoded by QQR13436_1 or QQR13508_1.
- H+ + NADH + alpha-D-Galactose <=> NAD + Dulcose in the cytosol. galactitol:NAD+ 1-oxidoreductase (EC 1.1.1.21, 1.1.1.139), encoded by QQR13436_1 or QQR13508_1.
- H+ + NADPH + beta D-Galactose <=> NADP + Dulcose in the cytosol. galactitol:NADP+ 1-oxidoreductase (EC 1.1.1.21, 1.1.1.139), encoded by QQR13436_1 or QQR13508_1.
- H+ + NADPH + alpha-D-Galactose <=> NADP + Dulcose in the cytosol. galactitol:NADP+ 1-oxidoreductase (EC 1.1.1.21, 1.1.1.139), encoded by QQR13436_1 or QQR13508_1.
- NADP + Xylitol <=> H+ + NADPH + alpha-D-Xylose in the cytosol. xylitol:NADP+ oxidoreductase (EC 1.1.1.21, 1.1.1.139), encoded by QQR13436_1 or QQR13508_1.
- NADP + Xylitol <=> H+ + NADPH + beta-D-Xylose in the cytosol. xylitol:NADP+ oxidoreductase (EC 1.1.1.21, 1.1.1.139), encoded by QQR13436_1 or QQR13508_1.
- NAD + L-Lyxitol <=> H+ + NADH + beta-L-Arabinose in the cytosol. L-Arabitol:NAD+ 1-oxidoreductase (EC 1.1.1.21, 1.1.1.139), encoded by QQR13436_1 or QQR13508_1.
- NADP + L-Lyxitol <=> H+ + NADPH + beta-L-Arabinose in the cytosol. L-Arabitol:NADP+ 1-oxidoreductase (EC 1.1.1.21, 1.1.1.139), encoded by QQR13436_1 or QQR13508_1.
- NAD + L-Lyxitol <=> H+ + NADH + alpha-L-Arabinose in the cytosol. L-Arabitol:NAD+ 1-oxidoreductase (EC 1.1.1.21, 1.1.1.139), encoded by QQR13436_1 or QQR13508_1.
- NADP + L-Lyxitol <=> H+ + NADPH + alpha-L-Arabinose in the cytosol. L-Arabitol:NADP+ 1-oxidoreductase (EC 1.1.1.21, 1.1.1.139), encoded by QQR13436_1 or QQR13508_1.
- NADP + (2S)-propane-1,2-diol <=> H+ + NADPH + L-Lactaldehyde in the cytosol. Propane-1,2-diol:NAD+ 1-oxidoreductase (EC 1.1.1.21, 1.1.1.139), encoded by QQR13436_1 or QQR13508_1.
- NADP + (R)-1,2-Propanediol <=> H+ + NADPH + D-Lactaldehyde in the cytosol. Propane-1,2-diol:NAD+ 1-oxidoreductase (EC 1.1.1.21, 1.1.1.139), encoded by QQR13436_1 or QQR13508_1.

Genes: QQR11027_1, QQR11613_1, QQR13436_1, QQR13508_1